One subsystem of L_lactis_310 (DriesClose/Validation-PaRMMoSaHN), a genome-scale metabolic model of an organism or community that the file does not name: 12 reactions and 6 genes.

- D-Glucose + ATP -> H+ + ADP + D-glucose-6-phosphate in the cytosol. ATP:D-glucose 6-phosphotransferase (EC 2.7.1.1, 2.7.1.2), encoded by MAHDIM_11645. KEGG R00299; MetaNetX MNXR100612.
- D-glucose-6-phosphate <-> D-fructose-6-phosphate in the cytosol. D-glucose-6-phosphate aldose-ketose-isomerase (EC 5.3.1.9), encoded by MAHDIM_12300. KEGG R00771; MetaNetX MNXR106678.
- L-Glutamine + D-fructose-6-phosphate <-> L-Glutamate + D-Glucosamine phosphate in the cytosol. L-glutamine:D-fructose-6-phosphate isomerase (deaminating) (EC 2.6.1.16, 5.3.1.19), encoded by MAHDIM_06085. KEGG R00768; MetaNetX MNXR106675.
- L-Glutamine + 6-O-phosphonato-beta-D-fructofuranose <-> L-Glutamate + D-Glucosamine phosphate in the cytosol. L-glutamine:D-fructose-6-phosphate isomerase (deaminating) (EC 2.6.1.16, 5.3.1.19), encoded by MAHDIM_06085.
- Acetyl-CoA + D-Glucosamine phosphate -> H+ + CoA + N-Acetyl-D-glucosamine 6-phosphate in the cytosol. Acetyl-CoA:D-glucosamine-6-phosphate N-acetyltransferase (EC 2.3.1.4), encoded by MAHDIM_00875. KEGG R02058; MetaNetX MNXR95248.
- N-Acetyl-D-glucosamine 6-phosphate <-> N-Acetyl-D-glucosamine1-phosphate in the cytosol. N-Acetyl-D-glucosamine 1-phosphate 1,6-phosphomutase (EC 5.4.2.3, 2.7.5.2), encoded by MAHDIM_02760.
- UTP + N-Acetyl-D-glucosamine1-phosphate <-> PPi + UDP-N-acetylglucosamine in the cytosol. UTP:N-acetyl-alpha-D-glucosamine-1-phosphate uridylyltransferase (EC 2.7.7.23), encoded by MAHDIM_10935.
- beta-D-Glucose 6-phosphate <-> D-fructose-6-phosphate in the cytosol. beta-D-Glucose 6-phosphate ketol-isomerase (EC 5.3.1.9), encoded by MAHDIM_12300.
- D-glucose-6-phosphate <-> beta-D-Glucose 6-phosphate in the cytosol. alpha-D-Glucose 6-phosphate ketol-isomerase (EC 5.3.1.9), encoded by MAHDIM_12300.
- beta-D-Glucose + ATP -> H+ + ADP + beta-D-Glucose 6-phosphate in the cytosol. ATP:beta-D-glucose 6-phosphotransferase (EC 2.7.1.1, 2.7.1.2), encoded by MAHDIM_11645. KEGG R01600; MetaNetX MNXR107081.
- ATP + ALPHA-D-GLUCOSE -> H+ + ADP + 6-O-phosphonato-alpha-D-glucopyranose in the cytosol. ATP:alpha-D-glucose 6-phosphotransferase (EC 2.7.1.1, 2.7.1.2), encoded by MAHDIM_11645.
- 6-O-phosphonato-alpha-D-glucopyranose <-> 6-O-phosphonato-beta-D-fructofuranose in the cytosol. alpha-D-Glucose 6-phosphate ketol-isomerase (EC 5.3.1.9), encoded by MAHDIM_12300.

Genes: MAHDIM_11645, MAHDIM_10935, MAHDIM_06085, MAHDIM_12300, MAHDIM_00875, MAHDIM_02760

Subsystem: UDP-N-acetyl-D-glucosamine biosynthesis II